Inorganic Ion Transport and Metabolism in Mycolicibacterium phlei
Subsystem of KBase model GCF_001583415.1, a genome-scale metabolic model of Mycolicibacterium phlei. It holds 12 reactions and 19 genes.
The model file names no subsystems; reactions are grouped by the subsystem or pathway that their identifiers have in BiGG, VMH, KEGG or MetaCyc, so a group may be only a fragment of its pathway.

reaction | equation | compartment | EC | gene rule | PMID
rxn05625_c0: nitrite transport in via proton symport, reversible | H+ [extracellular space] + Nitrite [extracellular space] <=> H+ [cytosol] + Nitrite [cytosol] | several | - | MPHLCCUG_RS16035 | -
rxn05516_c0: Cadmium-translocating P-type ATPase | H2O [cytosol] + ATP [cytosol] + Cd2+ [cytosol] => ADP [cytosol] + Phosphate [cytosol] + H+ [cytosol] + Cd2+ [extracellular space] | several | 3.6.3.3, 3.6.3.46, 3.A.3.-.- | MPHLCCUG_RS17320 and MPHLCCUG_RS19535 | -
rxn08471_c0: FMNH2-dependent monooxygenase (sulfoacetate) | O2 + FMNH2 + Sulfoacetate => H2O + Glyoxalate + FMN + H+ + Sulfite | cytosol | - | MPHLCCUG_RS12575 and MPHLCCUG_RS05605 | -
rxn05145_c0: phosphate-transporting ATPase | H2O [cytosol] + ATP [cytosol] + Phosphate [extracellular space] <=> ADP [cytosol] + 2 Phosphate [cytosol] + H+ [cytosol] | several | 3.6.3.27, 3.A.1.7.-, 7.3.2.1 | MPHLCCUG_RS03530 and MPHLCCUG_RS03515 and MPHLCCUG_RS03520 and MPHLCCUG_RS03525 | -
rxn05150_c0: zinc transport via ABC system | H2O [cytosol] + ATP [cytosol] + Zn2+ [extracellular space] => ADP [cytosol] + Phosphate [cytosol] + Zn2+ [cytosol] + H+ [cytosol] | several | 3.A.1.15.-, 7.2.2.s | MPHLCCUG_RS02370 and MPHLCCUG_RS13155 and MPHLCCUG_RS02380 and MPHLCCUG_RS13165 and MPHLCCUG_RS02375 | -
rxn05737_c0: FMN-dependent monooxygenase (taurine) | O2 + Taurine + FMNH2 => H2O + FMN + H+ + Sulfite + Aminoacetaldehyde | cytosol | 1.14.14.5 | MPHLCCUG_RS05605 and MPHLCCUG_RS12575 | -
rxn05153_c0: sulfate-transporting ATPase | H2O [cytosol] + ATP [cytosol] + Sulfate [extracellular space] => ADP [cytosol] + Phosphate [cytosol] + Sulfate [cytosol] + H+ [cytosol] | several | 3.6.3.25 | MPHLCCUG_RS17195 and MPHLCCUG_RS17210 and MPHLCCUG_RS17200 and MPHLCCUG_RS17205 and MPHLCCUG_RS24280 | -
rxn05195_c0: ATP phosphohydrolase (ferric-ion-transporting) | H2O [cytosol] + ATP [cytosol] + fe3 [extracellular space] => ADP [cytosol] + Phosphate [cytosol] + H+ [cytosol] + fe3 [cytosol] | several | 3.6.3.30, 7.2.2.e | - | -
rxn10343_c0: Mercury (Hg+2) ABC transporter | H2O [cytosol] + ATP [cytosol] + Hg2+ [cytosol] => ADP [cytosol] + Phosphate [cytosol] + H+ [cytosol] + Hg2+ [extracellular space] | several | - | MPHLCCUG_RS17320 and MPHLCCUG_RS19535 | -
rxn08469_c0: FMNH2-dependent monooxygenase (ethanesulfonate) | O2 + FMNH2 + ethanesulfonate => H2O + FMN + H+ + Acetaldehyde + Sulfite | cytosol | - | MPHLCCUG_RS05605 and MPHLCCUG_RS12575 | -
rxn05176_c0: thiosulfate transport via ABC system | H2O [cytosol] + ATP [cytosol] + H2S2O3 [extracellular space] => ADP [cytosol] + Phosphate [cytosol] + H+ [cytosol] + H2S2O3 [cytosol] | several | 3.6.3.25, 7.3.2.d | MPHLCCUG_RS17210 or (MPHLCCUG_RS24280 and MPHLCCUG_RS17195) | -
rxn08467_c0: FMNH2-dependent monooxygenase | O2 + FMNH2 + Isethionate => H2O + FMN + H+ + Sulfite + Glycolaldehyde | cytosol | 1.14.14.5 | MPHLCCUG_RS12575 and MPHLCCUG_RS05605 | -